# Microbial metabolism in diverse environments - Acinetobacter sp. NyZ410
KEGG pathway acny01120
Organism: Acinetobacter sp. NyZ410 (Prokaryotes > Bacteria > other Gammaproteobacteria > Acinetobacter)
Projected from a reference pathway through KEGG orthologs, so not all of it need apply to this organism.
Only part of this genome's gene assignments is listed here.
Class: Pathway map

Benzoate degradation, benzoate => catechol / methylbenzoate => methylcatechol (module M00551, complete in this genome)
1. Benzoate <=> (1R,6S)-1,6-Dihydroxycyclohexa-2,4-diene-1-carboxylate. Benzoate + NADH + H+ + Oxygen <=> (1R,6S)-1,6-Dihydroxycyclohexa-2,4-diene-1-carboxylate + NAD+ (R05621, EC 1.14.12.10). Catalysed by benzoate/toluate 1,2-dioxygenase subunit alpha: benA (MTO68_12670), benA (MTO68_16505); benzoate/toluate 1,2-dioxygenase subunit beta: benB (MTO68_12675), benB (MTO68_16500).
2. (1R,6S)-1,6-Dihydroxycyclohexa-2,4-diene-1-carboxylate <=> Catechol. Reaction R00813.
3. New starting compound: Toluate <=> cis-1,2-Dihydroxy-4-methylcyclohexa-3,5-diene-1-carboxylate. Toluate + Oxygen + NADH + H+ <=> cis-1,2-Dihydroxy-4-methylcyclohexa-3,5-diene-1-carboxylate + NAD+ (R05290, EC 1.14.12.-). Catalysed by benzoate/toluate 1,2-dioxygenase subunit alpha: benA; benzoate/toluate 1,2-dioxygenase subunit beta: benB.
4. cis-1,2-Dihydroxy-4-methylcyclohexa-3,5-diene-1-carboxylate <=> 4-Methylcatechol. Reaction R05292.
5. New starting compound: o-Toluate <=> 1,2-Dihydroxy-6-methylcyclohexa-3,5-dienecarboxylate. o-Toluate + Oxygen + NADH + H+ <=> 1,2-Dihydroxy-6-methylcyclohexa-3,5-dienecarboxylate + NAD+ (R05428, EC 1.14.12.-). Catalysed by benzoate/toluate 1,2-dioxygenase subunit alpha: benA; benzoate/toluate 1,2-dioxygenase subunit beta: benB.
6. 1,2-Dihydroxy-6-methylcyclohexa-3,5-dienecarboxylate <=> 2,3-Dihydroxytoluene. Reaction R05314.
7. New starting compound: m-Methylbenzoate <=> 1,6-Dihydroxy-5-methylcyclohexa-2,4-dienecarboxylate. m-Methylbenzoate + NADH + Oxygen + H+ <=> 1,6-Dihydroxy-5-methylcyclohexa-2,4-dienecarboxylate + NAD+ (R05665, EC 1.14.12.-). Catalysed by benzoate/toluate 1,2-dioxygenase subunit alpha: benA; benzoate/toluate 1,2-dioxygenase subunit beta: benB.
8. 1,6-Dihydroxy-5-methylcyclohexa-2,4-dienecarboxylate <=> 2,3-Dihydroxytoluene. Reaction R05309.

Pentose phosphate pathway, non-oxidative phase, fructose-6P => ribose-5P (module M00007, partly present)
1. D-Fructose 6-phosphate + D-Glyceraldehyde 3-phosphate <=> D-Erythrose 4-phosphate + D-Xylulose 5-phosphate (R01067, EC 2.2.1.1). Catalysed by transketolase: tkt (MTO68_14005).
2. D-Erythrose 4-phosphate + D-Fructose 6-phosphate <=> Sedoheptulose 7-phosphate + D-Glyceraldehyde 3-phosphate. Reaction R08575.
3. Sedoheptulose 7-phosphate + D-Glyceraldehyde 3-phosphate <=> D-Ribose 5-phosphate + D-Xylulose 5-phosphate (R01641, EC 2.2.1.1). Catalysed by transketolase: tkt.
4. D-Xylulose 5-phosphate <=> D-Ribulose 5-phosphate. Reaction R01529.
5. D-Ribulose 5-phosphate <=> D-Ribose 5-phosphate. D-Ribose 5-phosphate <=> D-Ribulose 5-phosphate (R01056, EC 5.3.1.6). Catalysed by ribose 5-phosphate isomerase A: rpiA (MTO68_10855).

Catechol ortho-cleavage, catechol => 3-oxoadipate (module M00568, partly present)
1. Catechol <=> cis,cis-Muconate. Catechol + Oxygen <=> cis,cis-Muconate (R00817, EC 1.13.11.1). Catalysed by catechol 1,2-dioxygenase: catA (MTO68_08530), catA (MTO68_09020), catA (MTO68_12665).
2. cis,cis-Muconate <=> (S)-5-Oxo-2,5-dihydrofuran-2-acetate. Reaction R06989.
3. (S)-5-Oxo-2,5-dihydrofuran-2-acetate <=> 2-Oxo-2,3-dihydrofuran-5-acetate (R06990, EC 5.3.3.4). Catalysed by muconolactone D-isomerase: catC (MTO68_08505).
4. 2-Oxo-2,3-dihydrofuran-5-acetate <=> 3-Oxoadipate. 2-Oxo-2,3-dihydrofuran-5-acetate + H2O <=> 3-Oxoadipate (R02991, EC 3.1.1.24). Catalysed by 3-oxoadipate enol-lactonase: pcaD (MTO68_08485).

Further reactions
* Acetyl-CoA <=> Malonyl-CoA. ATP + Acetyl-CoA + HCO3- <=> ADP + Orthophosphate + Malonyl-CoA (R00742, EC 6.4.1.2). Catalysed by acetyl-CoA carboxylase, biotin carboxylase subunit: accC (MTO68_12905); acetyl-CoA carboxylase carboxyl transferase subunit beta: accD (MTO68_19515).
* 3-Hydroxypropionyl-CoA <=> Propenoyl-CoA. 3-Hydroxypropionyl-CoA <=> Propenoyl-CoA + H2O (R03045, EC 4.2.1.17). Catalysed by 3-hydroxyacyl-CoA dehydrogenase / enoyl-CoA hydratase / 3-hydroxybutyryl-CoA epimerase / enoyl-CoA isomerase: fadB (MTO68_01350).
* Succinate <=> Fumarate. Quinone + Succinate <=> Hydroquinone + Fumarate (R02164, EC 1.3.5.1). Catalysed by succinate dehydrogenase membrane anchor subunit: sdhD (MTO68_16885).
* Fumarate <=> (S)-Malate. (S)-Malate <=> Fumarate + H2O (R01082, EC 4.2.1.2). Catalysed by fumarate hydratase, class II: fumC (MTO68_11295).
* Crotonoyl-CoA <=> (S)-3-Hydroxybutanoyl-CoA. (S)-3-Hydroxybutanoyl-CoA <=> Crotonoyl-CoA + H2O (R03026, EC 4.2.1.17). Catalysed by 3-hydroxyacyl-CoA dehydrogenase / enoyl-CoA hydratase / 3-hydroxybutyryl-CoA epimerase / enoyl-CoA isomerase: fadB.
* (S)-3-Hydroxybutanoyl-CoA <=> Acetoacetyl-CoA. (S)-3-Hydroxybutanoyl-CoA + NAD+ <=> Acetoacetyl-CoA + NADH + H+ (R01975, EC 1.1.1.35). Catalysed by 3-hydroxyacyl-CoA dehydrogenase / enoyl-CoA hydratase / 3-hydroxybutyryl-CoA epimerase / enoyl-CoA isomerase: fadB.
* Acetoacetyl-CoA <=> Acetyl-CoA. 2 Acetyl-CoA <=> CoA + Acetoacetyl-CoA (R00238, EC 2.3.1.16). Catalysed by acetyl-CoA acyltransferase: fadA (MTO68_01345).
* Phosphoenolpyruvate <=> Oxaloacetate. Orthophosphate + Oxaloacetate <=> H2O + Phosphoenolpyruvate + CO2 (R00345, EC 4.1.1.31). Catalysed by phosphoenolpyruvate carboxylase: ppc (MTO68_00250).
* Succinate <=> Succinyl-CoA. ATP + Succinate + CoA <=> ADP + Orthophosphate + Succinyl-CoA (R00405, EC 6.2.1.5). Catalysed by succinyl-CoA synthetase alpha subunit: sucD (MTO68_16845); succinyl-CoA synthetase beta subunit: sucC (MTO68_16850).
* Oxaloacetate + Acetyl-CoA <=> Citrate. Citrate + CoA <=> Acetyl-CoA + H2O + Oxaloacetate (R00351, EC 2.3.3.1). Catalysed by citrate synthase: gltA (MTO68_16895).
* 2-Oxoglutarate <=> L-Glutamate. L-Glutamate + NADP+ + H2O <=> 2-Oxoglutarate + Ammonia + NADPH + H+ (R00248, EC 1.4.1.13, 1.4.1.4). Catalysed by glutamate dehydrogenase (NADP+): gdhA (MTO68_16780); glutamate synthase (NADPH) large chain: gltB (MTO68_21400).
* D-Glyceraldehyde 3-phosphate <=> Glycerone phosphate (R01015, EC 5.3.1.1). Catalysed by triosephosphate isomerase (TIM): tpiA (MTO68_01600).
* Glycine <=> L-Serine. 5,10-Methylenetetrahydrofolate + Glycine + H2O <=> Tetrahydrofolate + L-Serine (R00945, EC 2.1.2.1). Catalysed by glycine hydroxymethyltransferase: MTO68_07395.
* Phenylacetyl-CoA <=> 2-(1,2-Epoxy-1,2-dihydrophenyl)acetyl-CoA. Phenylacetyl-CoA + Oxygen + NADPH + H+ <=> 2-(1,2-Epoxy-1,2-dihydrophenyl)acetyl-CoA + H2O + NADP+ (R09838, EC 1.14.13.149). Catalysed by ring-1,2-phenylacetyl-CoA epoxidase subunit PaaA: paaA (MTO68_18435); ring-1,2-phenylacetyl-CoA epoxidase subunit PaaB: paaB (MTO68_18430).
* 5-Carboxy-2-pentenoyl-CoA <=> (3S)-3-Hydroxyadipyl-CoA. 5-Carboxy-2-pentenoyl-CoA + H2O <=> (3S)-3-Hydroxyadipyl-CoA (R06942, EC 4.2.1.17). Catalysed by 3-hydroxyacyl-CoA dehydrogenase / enoyl-CoA hydratase / 3-hydroxybutyryl-CoA epimerase / enoyl-CoA isomerase: fadB.
* (3S)-3-Hydroxyadipyl-CoA <=> 3-Oxoadipyl-CoA. (3S)-3-Hydroxyadipyl-CoA + NAD+ <=> 3-Oxoadipyl-CoA + NADH + H+ (R06941, EC 1.1.1.35). Catalysed by 3-hydroxyacyl-CoA dehydrogenase / enoyl-CoA hydratase / 3-hydroxybutyryl-CoA epimerase / enoyl-CoA isomerase: fadB.
* 3-Oxoadipyl-CoA <=> Succinyl-CoA. Succinyl-CoA + Acetyl-CoA <=> CoA + 3-Oxoadipyl-CoA (R00829, EC 2.3.1.16, 2.3.1.174). Catalysed by acetyl-CoA acyltransferase: fadA; 3-oxoadipyl-CoA thiolase: pcaF (MTO68_06470), pcaF (MTO68_08490).
* 10-Formyltetrahydrofolate <=> 5,10-Methenyltetrahydrofolate. 5,10-Methenyltetrahydrofolate + H2O <=> 10-Formyltetrahydrofolate + H+ (R01655, EC 3.5.4.9). Catalysed by methylenetetrahydrofolate dehydrogenase (NADP+) / methenyltetrahydrofolate cyclohydrolase: folD (MTO68_05370).
* 5,10-Methenyltetrahydrofolate <=> 5,10-Methylenetetrahydrofolate. 5,10-Methylenetetrahydrofolate + NADP+ <=> 5,10-Methenyltetrahydrofolate + NADPH (R01220, EC 1.5.1.5). Catalysed by methylenetetrahydrofolate dehydrogenase (NADP+) / methenyltetrahydrofolate cyclohydrolase: folD.
* 5,10-Methylenetetrahydrofolate <=> 5-Methyltetrahydrofolate. 5-Methyltetrahydrofolate + NAD+ <=> 5,10-Methylenetetrahydrofolate + NADH + H+ (R07168, EC 1.5.1.54). Catalysed by methylenetetrahydrofolate reductase (NADH): metF (MTO68_16235).
* 4-Phospho-L-aspartate <=> L-Aspartate 4-semialdehyde. L-Aspartate 4-semialdehyde + Orthophosphate + NADP+ <=> 4-Phospho-L-aspartate + NADPH + H+ (R02291, EC 1.2.1.11). Catalysed by aspartate-semialdehyde dehydrogenase: asd (MTO68_02305).
* L-Aspartate 4-semialdehyde <=> L-2,4-Diaminobutanoate. L-Glutamate + L-Aspartate 4-semialdehyde <=> 2-Oxoglutarate + L-2,4-Diaminobutanoate (R06977, EC 2.6.1.76). Catalysed by diaminobutyrate-2-oxoglutarate transaminase: MTO68_08130.
* Sulfate <=> Adenylyl sulfate. ATP + Sulfate <=> Diphosphate + Adenylyl sulfate (R00529, EC 2.7.7.4). Catalysed by sulfate adenylyltransferase subunit 1: cysN (MTO68_04435); sulfate adenylyltransferase subunit 2: cysD (MTO68_04430).
* Nitrite <=> Ammonia. Ammonia + 3 NAD+ + 2 H2O <=> Nitrite + 3 NADH + 3 H+ (R00787, EC 1.7.1.4). Catalysed by nitrite reductase [NAD(P)H] large subunit: nirD (MTO68_06425).
* Nitrite <=> Ammonia. Ammonia + 3 NADP+ + 2 H2O <=> Nitrite + 3 NADPH + 3 H+ (R00789, EC 1.7.1.4). Catalysed by nitrite reductase [NAD(P)H] large subunit: nirD.
* Anthranilate <=> Catechol. Anthranilate + Oxygen + NADH + H+ <=> Catechol + Ammonia + CO2 + NAD+ (R00823, EC 1.14.12.1). Catalysed by anthranilate 1,2-dioxygenase (deaminating, decarboxylating) large subunit: antA (MTO68_08385).
* Anthranilate <=> Catechol. Anthranilate + Oxygen + NADPH + H+ <=> Catechol + Ammonia + CO2 + NADP+ (R00825, EC 1.14.12.1). Catalysed by anthranilate 1,2-dioxygenase (deaminating, decarboxylating) large subunit: antA.
* 2-Methylcitrate <=> 2-Methyl-trans-aconitate. 2-Methylcitrate <=> 2-Methyl-trans-aconitate + H2O (R11263, EC 4.2.1.117). Catalysed by 2-methylcitrate dehydratase (2-methyl-trans-aconitate forming): acnD (MTO68_03830).
* 2-Methyl-trans-aconitate <=> (Z)-But-2-ene-1,2,3-tricarboxylate (R11264, EC 5.3.3.-). Catalysed by 2-methylaconitate isomerase: prpF (MTO68_04880).
* Pyruvate <=> Acetyl-CoA. Pyruvate + CoA + NAD+ <=> Acetyl-CoA + CO2 + NADH + H+ (R00209, EC 1.2.1.104). Catalysed by pyruvate dehydrogenase E1 component: aceE (MTO68_00835); dihydrolipoyl dehydrogenase: lpdA (MTO68_16855), lpdA (MTO68_17845).
* 4-Methylcatechol <=> 3-Methyl-cis,cis-hexadienedioate. 4-Methylcatechol + Oxygen <=> 3-Methyl-cis,cis-hexadienedioate (R05299, EC 1.13.11.1). Catalysed by catechol 1,2-dioxygenase: catA.
* L-Glutamate <=> L-Glutamine. 2 L-Glutamate + NADP+ <=> L-Glutamine + 2-Oxoglutarate + NADPH + H+ (R00114, EC 1.4.1.13). Catalysed by glutamate synthase (NADPH) large chain: gltB.
* 2-Oxoglutarate <=> Succinyl-CoA. 2-Oxoglutarate + CoA + NAD+ <=> Succinyl-CoA + CO2 + NADH + H+ (R08549, EC 1.2.1.105). Catalysed by dihydrolipoyl dehydrogenase: lpdA; 2-oxoglutarate dehydrogenase E2 component (dihydrolipoamide succinyltransferase): odhB (MTO68_16860).
* 4-Aminobutanoate <=> Succinate semialdehyde. 4-Aminobutanoate + 2-Oxoglutarate <=> Succinate semialdehyde + L-Glutamate (R01648, EC 2.6.1.19). Catalysed by 4-aminobutyrate aminotransferase: gabT (MTO68_17815).
* L-Glutamate <=> L-Glutamyl-tRNA(Glu). tRNA(Glu) + L-Glutamate + ATP <=> L-Glutamyl-tRNA(Glu) + Diphosphate + AMP (R05578, EC 6.1.1.17). Catalysed by glutamyl-tRNA synthetase: gltX (MTO68_21505).
* L-Glutamyl-tRNA(Glu) <=> (S)-4-Amino-5-oxopentanoate. L-Glutamyl-tRNA(Glu) + NADPH + H+ <=> (S)-4-Amino-5-oxopentanoate + tRNA(Glu) + NADP+ (R04109, EC 1.2.1.70). Catalysed by glutamyl-tRNA reductase: hemA (MTO68_05250).
* 5-Aminolevulinate <=> Porphobilinogen. 2 5-Aminolevulinate <=> Porphobilinogen + 2 H2O (R00036, EC 4.2.1.24). Catalysed by porphobilinogen synthase: hemB (MTO68_04375).
* Hydrogen sulfide + O-Acetyl-L-serine <=> Acetate + L-Cysteine. O-Acetyl-L-serine + Hydrogen sulfide <=> L-Cysteine + Acetate (R00897, EC 2.5.1.47). Catalysed by cysteine synthase: cysK (MTO68_12480).
* L-Serine <=> 5,10-Methylenetetrahydromethanopterin. L-Serine + 5,6,7,8-Tetrahydromethanopterin <=> 5,10-Methylenetetrahydromethanopterin + Glycine + H2O (R09099, EC 2.1.2.1). Catalysed by glycine hydroxymethyltransferase: MTO68_07395.
* 2-Phospho-D-glycerate <=> 3-Phospho-D-glycerate (R01518, EC 5.4.2.12). Catalysed by 2,3-bisphosphoglycerate-independent phosphoglycerate mutase: gpmI (MTO68_01435).
* Toluate <=> cis-1,2-Dihydroxy-4-methylcyclohexa-3,5-diene-1-carboxylate. Toluate + Oxygen + NADPH + H+ <=> cis-1,2-Dihydroxy-4-methylcyclohexa-3,5-diene-1-carboxylate + NADP+ (R05291, EC 1.14.12.-). Catalysed by benzoate/toluate 1,2-dioxygenase subunit alpha: benA; benzoate/toluate 1,2-dioxygenase subunit beta: benB.
* 4-Maleylacetoacetate <=> 4-Fumarylacetoacetate (R03181, EC 5.2.1.2). Catalysed by maleylacetoacetate isomerase: maiA (MTO68_17030).
* 3,4-Dihydroxybenzoate <=> 3-Carboxy-cis,cis-muconate. 3,4-Dihydroxybenzoate + Oxygen <=> 3-Carboxy-cis,cis-muconate (R01631, EC 1.13.11.3). Catalysed by protocatechuate 3,4-dioxygenase, alpha subunit: pcaG (MTO68_06500); protocatechuate 3,4-dioxygenase, beta subunit: pcaH (MTO68_06495).
* 4-Hydroxybenzoate <=> 3,4-Dihydroxybenzoate. 4-Hydroxybenzoate + Oxygen + NADPH + H+ <=> 3,4-Dihydroxybenzoate + NADP+ + H2O (R01298, EC 1.14.13.2). Catalysed by p-hydroxybenzoate 3-monooxygenase: pobA (MTO68_18330).
* Benzoate <=> (1R,6S)-1,6-Dihydroxycyclohexa-2,4-diene-1-carboxylate. Benzoate + NADPH + H+ + Oxygen <=> (1R,6S)-1,6-Dihydroxycyclohexa-2,4-diene-1-carboxylate + NADP+ (R05622, EC 1.14.12.10). Catalysed by benzoate/toluate 1,2-dioxygenase subunit alpha: benA; benzoate/toluate 1,2-dioxygenase subunit beta: benB.
* 3-Hydroxypimeloyl-CoA <=> 3-Oxopimeloyl-CoA. 3-Hydroxypimeloyl-CoA + NAD+ <=> 3-Oxopimeloyl-CoA + NADH + H+ (R05305, EC 1.1.1.35). Catalysed by 3-hydroxyacyl-CoA dehydrogenase / enoyl-CoA hydratase / 3-hydroxybutyryl-CoA epimerase / enoyl-CoA isomerase: fadB.
* 3-Oxopimeloyl-CoA <=> Glutaryl-CoA. 3-Oxopimeloyl-CoA + CoA <=> Glutaryl-CoA + Acetyl-CoA (R05586, EC 2.3.1.16). Catalysed by acetyl-CoA acyltransferase: fadA.
* Allantoate <=> (S)-Ureidoglycolate + Urea. Allantoate + H2O <=> (S)-Ureidoglycolate + Urea (R02422, EC 3.5.3.4). Catalysed by allantoicase: alc (MTO68_12080).
* Urea <=> HCO3- + Ammonia. Urea + 2 H2O <=> HCO3- + 2 Ammonia (R13420, EC 3.5.1.5). Catalysed by urease subunit alpha: ureC (MTO68_12130); urease subunit beta: MTO68_12135; urease subunit gamma: ureA (MTO68_12140).
* 3-Oxoadipate <=> 3-Oxoadipyl-CoA. Succinyl-CoA + 3-Oxoadipate <=> Succinate + 3-Oxoadipyl-CoA (R02990, EC 2.8.3.6). Catalysed by 3-oxoadipate CoA-transferase, beta subunit: MTO68_08795.
* D-Glucose 1-phosphate <=> UDP-glucose. UTP + D-Glucose 1-phosphate <=> Diphosphate + UDP-glucose (R00289, EC 2.7.7.9). Catalysed by UTP--glucose-1-phosphate uridylyltransferase: galU (MTO68_22495).
* O-Phospho-L-serine <=> L-Serine. O-Phospho-L-serine + H2O <=> L-Serine + Orthophosphate (R00582, EC 3.1.3.3). Catalysed by phosphoserine phosphatase: serB (MTO68_00495); phosphoserine / homoserine phosphotransferase: thrH (MTO68_17430).
* Butanoyl-CoA <=> Crotonoyl-CoA. Butanoyl-CoA + FAD <=> FADH2 + Crotonoyl-CoA (R01175, EC 1.3.8.1). Catalysed by butyryl-CoA dehydrogenase: MTO68_11900.
* Pyridoxamine <=> Pyridoxal. Pyridoxamine + H2O + Oxygen <=> Pyridoxal + Ammonia + Hydrogen peroxide (R01710, EC 1.4.3.5). Catalysed by pyridoxamine 5'-phosphate oxidase: pdxH (MTO68_00870).
* Pyridoxine <=> Pyridoxal. Pyridoxine + Oxygen <=> Pyridoxal + Hydrogen peroxide (R01711, EC 1.4.3.5). Catalysed by pyridoxamine 5'-phosphate oxidase: pdxH.
* L-Homoserine <=> O-Phospho-L-homoserine. ATP + L-Homoserine <=> ADP + O-Phospho-L-homoserine (R01771, EC 2.7.1.39). Catalysed by phosphoserine / homoserine phosphotransferase: thrH.
* O-Phospho-L-homoserine <=> L-Threonine. O-Phospho-L-homoserine + H2O <=> L-Threonine + Orthophosphate (R01466, EC 4.2.3.1). Catalysed by threonine synthase: thrC (MTO68_01475).
* N-Succinyl-LL-2,6-diaminoheptanedioate <=> LL-2,6-Diaminoheptanedioate. N-Succinyl-LL-2,6-diaminoheptanedioate + H2O <=> Succinate + LL-2,6-Diaminoheptanedioate (R02734, EC 3.5.1.18). Catalysed by succinyl-diaminopimelate desuccinylase: dapE (MTO68_19205).
* LL-2,6-Diaminoheptanedioate <=> meso-2,6-Diaminoheptanedioate (R02735, EC 5.1.1.7). Catalysed by diaminopimelate epimerase: dapF (MTO68_05525).
* 7-Methyl-3-oxo-6-octenoyl-CoA <=> 5-Methylhex-4-enoyl-CoA + Acetyl-CoA. 7-Methyl-3-oxo-6-octenoyl-CoA + CoA <=> 5-Methylhex-4-enoyl-CoA + Acetyl-CoA (R08091, EC 2.3.1.16). Catalysed by acetyl-CoA acyltransferase: fadA.
* (2E)-5-Methylhexa-2,4-dienoyl-CoA <=> 3-Hydroxy-5-methylhex-4-enoyl-CoA. (2E)-5-Methylhexa-2,4-dienoyl-CoA + H2O <=> 3-Hydroxy-5-methylhex-4-enoyl-CoA (R08093, EC 4.2.1.17). Catalysed by 3-hydroxyacyl-CoA dehydrogenase / enoyl-CoA hydratase / 3-hydroxybutyryl-CoA epimerase / enoyl-CoA isomerase: fadB.
* 3-Hydroxy-5-methylhex-4-enoyl-CoA <=> 5-Methyl-3-oxo-4-hexenoyl-CoA. 3-Hydroxy-5-methylhex-4-enoyl-CoA + NAD+ <=> 5-Methyl-3-oxo-4-hexenoyl-CoA + NADH + H+ (R08094, EC 1.1.1.35). Catalysed by 3-hydroxyacyl-CoA dehydrogenase / enoyl-CoA hydratase / 3-hydroxybutyryl-CoA epimerase / enoyl-CoA isomerase: fadB.
* 5-Methyl-3-oxo-4-hexenoyl-CoA <=> 3-Methylcrotonyl-CoA. 5-Methyl-3-oxo-4-hexenoyl-CoA + CoA <=> 3-Methylcrotonyl-CoA + Acetyl-CoA (R08095, EC 2.3.1.16). Catalysed by acetyl-CoA acyltransferase: fadA.
* 2-Aminoethylphosphonate <=> Phosphonoacetaldehyde. 2-Aminoethylphosphonate + Pyruvate <=> Phosphonoacetaldehyde + L-Alanine (R04152, EC 2.6.1.37). Catalysed by 2-aminoethylphosphonate-pyruvate transaminase: phnW (MTO68_16050).
* O-Phospho-L-serine <=> 3-Phosphonooxypyruvate. O-Phospho-L-serine + 2-Oxoglutarate <=> 3-Phosphonooxypyruvate + L-Glutamate (R04173, EC 2.6.1.52). Catalysed by phosphoserine aminotransferase: serC (MTO68_14820).
* 2,3,4,5-Tetrahydrodipicolinate <=> (2S,4S)-4-Hydroxy-2,3,4,5-tetrahydrodipicolinate. 2,3,4,5-Tetrahydrodipicolinate + NAD+ + H2O <=> (2S,4S)-4-Hydroxy-2,3,4,5-tetrahydrodipicolinate + NADH + H+ (R04198, EC 1.17.1.8). Catalysed by 4-hydroxy-tetrahydrodipicolinate reductase: dapB (MTO68_00290), dapB (MTO68_08085).
* 2,3,4,5-Tetrahydrodipicolinate <=> (2S,4S)-4-Hydroxy-2,3,4,5-tetrahydrodipicolinate. 2,3,4,5-Tetrahydrodipicolinate + NADP+ + H2O <=> (2S,4S)-4-Hydroxy-2,3,4,5-tetrahydrodipicolinate + NADPH + H+ (R04199, EC 1.17.1.8). Catalysed by 4-hydroxy-tetrahydrodipicolinate reductase: dapB.
* 2,3,4,5-Tetrahydrodipicolinate <=> N-Succinyl-2-L-amino-6-oxoheptanedioate. Succinyl-CoA + 2,3,4,5-Tetrahydrodipicolinate + H2O <=> CoA + N-Succinyl-2-L-amino-6-oxoheptanedioate (R04365, EC 2.3.1.117). Catalysed by 2,3,4,5-tetrahydropyridine-2,6-dicarboxylate N-succinyltransferase: dapD (MTO68_16630).
* Benzoylacetyl-CoA <=> Benzoyl-CoA. Benzoylacetyl-CoA + CoA <=> Benzoyl-CoA + Acetyl-CoA (R05506, EC 2.3.1.16). Catalysed by acetyl-CoA acyltransferase: fadA.
* 4-Chlorocatechol <=> 3-Chloro-cis,cis-muconate. 4-Chlorocatechol + Oxygen <=> 3-Chloro-cis,cis-muconate (R04258, EC 1.13.11.1). Catalysed by catechol 1,2-dioxygenase: catA.
* 2-Fluorobenzoate <=> 2-Fluorocyclohexadiene-cis,cis-1,2-diol-1-carboxylate. 2-Fluorobenzoate + NADH + H+ + Oxygen <=> 2-Fluorocyclohexadiene-cis,cis-1,2-diol-1-carboxylate + NAD+ (R08100, EC 1.14.12.10). Catalysed by benzoate/toluate 1,2-dioxygenase subunit alpha: benA; benzoate/toluate 1,2-dioxygenase subunit beta: benB.
* 2-Fluorobenzoate <=> 6-Fluorocyclohexadiene-cis,cis-1,2-diol-1-carboxylate. 2-Fluorobenzoate + NADH + H+ + Oxygen <=> 6-Fluorocyclohexadiene-cis,cis-1,2-diol-1-carboxylate + NAD+ (R08101, EC 1.14.12.10). Catalysed by benzoate/toluate 1,2-dioxygenase subunit alpha: benA; benzoate/toluate 1,2-dioxygenase subunit beta: benB.
* 3-Fluorocatechol <=> 2-Fluoro-cis,cis-muconate. 3-Fluorocatechol + Oxygen <=> 2-Fluoro-cis,cis-muconate (R08114, EC 1.13.11.1). Catalysed by catechol 1,2-dioxygenase: catA.
* 4-Fluorocatechol <=> 3-Fluoro-cis,cis-muconate. 4-Fluorocatechol + Oxygen <=> 3-Fluoro-cis,cis-muconate (R08115, EC 1.13.11.1). Catalysed by catechol 1,2-dioxygenase: catA.
* 3-Fluorobenzoate <=> 3-Fluorocyclohexadiene-cis,cis-1,2-diol-1-carboxylate. 3-Fluorobenzoate + NADH + Oxygen + H+ <=> 3-Fluorocyclohexadiene-cis,cis-1,2-diol-1-carboxylate + NAD+ (R08108, EC 1.14.12.10). Catalysed by benzoate/toluate 1,2-dioxygenase subunit alpha: benA; benzoate/toluate 1,2-dioxygenase subunit beta: benB.
* 3-Fluorobenzoate <=> 5-Fluorocyclohexadiene-cis,cis-1,2-diol-1-carboxylate. 3-Fluorobenzoate + NADH + H+ + Oxygen <=> 5-Fluorocyclohexadiene-cis,cis-1,2-diol-1-carboxylate + NAD+ (R08109, EC 1.14.12.10). Catalysed by benzoate/toluate 1,2-dioxygenase subunit alpha: benA; benzoate/toluate 1,2-dioxygenase subunit beta: benB.
* 4-Fluorobenzoate <=> 4-Fluorocyclohexadiene-cis,cis-1,2-diol-1-carboxylate. 4-Fluorobenzoate + NADH + H+ + Oxygen <=> 4-Fluorocyclohexadiene-cis,cis-1,2-diol-1-carboxylate + NAD+ (R08110, EC 1.14.12.10). Catalysed by benzoate/toluate 1,2-dioxygenase subunit alpha: benA; benzoate/toluate 1,2-dioxygenase subunit beta: benB.
* Tetrachlorocatechol <=> Tetrachloro-cis,cis-muconate. Tetrachlorocatechol + Oxygen <=> Tetrachloro-cis,cis-muconate (R09134, EC 1.13.11.1). Catalysed by catechol 1,2-dioxygenase: catA.
* 3,24-Dioxocholest-4-en-26-oyl-CoA <=> 3-Oxochol-4-en-24-oyl-CoA. 3,24-Dioxocholest-4-en-26-oyl-CoA + CoA <=> 3-Oxochol-4-en-24-oyl-CoA + Propanoyl-CoA (R13467, EC 2.3.1.16). Catalysed by acetyl-CoA acyltransferase: fadA.
* 3,22-Dioxochol-4-en-24-oyl-CoA <=> 3-Oxopregnene-20-carboxyl-CoA. 3,22-Dioxochol-4-en-24-oyl-CoA + CoA <=> 3-Oxopregnene-20-carboxyl-CoA + Acetyl-CoA (R13471, EC 2.3.1.16). Catalysed by acetyl-CoA acyltransferase: fadA.
* 3-[(3aS,4S,5R,7aS)-5-Hydroxy-7a-methyl-1-oxooctahydro-1H-inden-4-yl]-3-oxopropanoyl-CoA <=> (3aS,4S,5R,7aS)-5-Hydroxy-7a-methyl-1-oxooctahydro-1H-indene-4-carboxyl-CoA + Acetyl-CoA. 3-[(3aS,4S,5R,7aS)-5-Hydroxy-7a-methyl-1-oxooctahydro-1H-inden-4-yl]-3-oxopropanoyl-CoA + CoA <=> (3aS,4S,5R,7aS)-5-Hydroxy-7a-methyl-1-oxooctahydro-1H-indene-4-carboxyl-CoA + Acetyl-CoA (R13479, EC 2.3.1.16). Catalysed by acetyl-CoA acyltransferase: fadA.
* 9-Carboxy-6-methyl-3,7-dioxononanoyl-CoA <=> 7-Carboxy-4-methyl-5-oxoheptanoyl-CoA. 9-Carboxy-6-methyl-3,7-dioxononanoyl-CoA + CoA <=> 7-Carboxy-4-methyl-5-oxoheptanoyl-CoA + Acetyl-CoA (R13483, EC 2.3.1.16). Catalysed by acetyl-CoA acyltransferase: fadA.

Other genes on the map
* fdx (MTO68_11195): ferredoxin, 2Fe-2S [K04755]
* sfnG (MTO68_22340): dimethylsulfone monooxygenase [K17228; EC 1.14.14.35]

Modules complete in this genome
* Benzoate degradation, benzoate => catechol / methylbenzoate => methylcatechol (M00551)
